Pantothenate and CoA biosynthesis in an organism or community that the file does not name
Subsystem of reconstructor (mishakula-group/BioEMMA_article), a genome-scale metabolic model of an organism or community that the file does not name. It holds 16 reactions and 25 genes.
The model file names no subsystems; reactions are grouped by the subsystem or pathway that their identifiers have in BiGG, VMH, KEGG or MetaCyc, so a group may be only a fragment of its pathway.

1. ATP:pantothenate 4'-phosphotransferase, EC 2.7.1.33, 2.7.1.34
   Pantetheine + ATP <=> ADP + H+ + Phosphopantetheine  (cytosol)
   Genes: ece:Z5545

2. Pantetheine-Phosphate Adenylyltransferase, EC 2.7.7.3
   ATP + Phosphopantetheine => PPi + Dephospho-CoA  (cytosol)
   Genes: eco:b3634

3. Dephospho-Coa Kinase, EC 2.7.1.24
   ATP + Dephospho-CoA => ADP + CoA + H+  (cytosol)
   Genes: eco:b0103 or asu:Asuc_0609

4. Dephospho-CoA nucleotidohydrolase, EC 3.6.1.9
   H2O + Dephospho-CoA <=> AMP + 2 H+ + Phosphopantetheine  (cytosol)
   Genes: eco:b2781

5. [Acyl-carrier-protein] 4'-pantetheine-phosphohydrolase, EC 3.1.4.14
   H2O + ACP <=> 2 H+ + Phosphopantetheine + apo-ACP  (cytosol)
   Genes: eco:b0404

6. CoA:apo-[acyl-carrier-protein] pantetheinephosphotransferase, EC 2.7.8.-, 2.7.8.7
   apo-ACP + CoA <=> Adenosine 3-5-bisphosphate + ACP  (cytosol)
   Genes: eco:b2563 or eco:b3475 or fpp:FPB0191_00020 or nci:NCTC10296_00707

7. ATP:pantothenate 4'-phosphotransferase, EC 2.7.1.33
   N-Pantothenoylcysteine + ATP <=> ADP + H+ + (R)-4'-Phosphopantothenoyl-L-cysteine  (cytosol)
   Genes: ece:Z5545

8. N-[(R)-4'-Phosphopantothenoyl]-L-cysteine carboxy-lyase, EC 4.1.1.36
   (R)-4'-Phosphopantothenoyl-L-cysteine + H+ => Phosphopantetheine + CO2  (cytosol)
   Genes: eco:b3639

9. Acetolactate Synthase, EC 2.2.1.6
   2 Pyruvate + H+ => ALCTT + CO2  (cytosol)
   Genes: eco:b0078 or eco:b0077 or eco:b3769 or eco:b3671 or msa:Mycsm_04004 or eco:b3670 or rub:GBA63_11955 or eoi:ECO111_4594 or edj:ECDH1ME8569_3648

10. 2,3-Dihydroxy-3-Methylbutanoate:Nadp+ Oxidoreductase (Isomerizing), EC 1.1.1.86
   NADPH + H+ + ALCTT <=> 2,3-Dihydroxy-isovalerate + NADP  (cytosol)
   Genes: eco:b3774

11. 2,3-Dihydroxy-3-methylbutanoate hydro-lyase, EC 4.2.1.9
   2,3-Dihydroxy-isovalerate => H2O + 3-Methyl-2-oxobutanoate  (cytosol)
   Genes: eco:b3771

12. 3-CH3-2-OXOBUTANOATE-OH-CH3-XFER-RXN, EC 2.1.2.11
   H2O + 3-Methyl-2-oxobutanoate + 5-10-Methylenetetrahydrofolate <=> Tetrahydrofolate + 2-Dehydropantoate  (cytosol)
   Genes: eco:b0134

13. (R)-Pantoate:NADP+ 2-oxidoreductase, EC 1.1.1.169
   Pantoate + NADP <=> 2-Dehydropantoate + NADPH + H+  (cytosol)
   Genes: eco:b0425 or sdz:Asd1617_00381

14. ATP:pantothenate 4-phosphotransferase
   H2O [cytosol] + ATP [cytosol] + PAN [extracellular] => ADP [cytosol] + Phosphate [cytosol] + H+ [cytosol] + PAN [cytosol]
   KEGG R03018

15. ATP:pantothenate 4'-phosphotransferase, EC 2.7.1.33
   PAN + ATP <=> ADP + H+ + 4-phosphopantothenate  (cytosol)
   Genes: ece:Z5545

16. (R)-4'-Phosphopantothenate:L-Cysteine Ligase, EC 6.3.2.5
   CTP + 4-phosphopantothenate + L-Cysteine => PPi + CMP + 2 H+ + (R)-4'-Phosphopantothenoyl-L-cysteine  (cytosol)
   Genes: eco:b3639